Base excision repair - Cupriavidus sp. ISTL7
KEGG pathway cupr03410
Organism: Cupriavidus sp. ISTL7 (Prokaryotes > Bacteria > Betaproteobacteria > Cupriavidus)
Genes are placed on KEGG's reference pathway by orthology. The organism may not use every step.
Only part of this genome's gene assignments is listed here.
Class: Genetic Information Processing > Replication and repair

Base excision repair (BER) is the predominant DNA damage repair pathway for the processing of small base lesions, derived from oxidation and alkylation damages. BER is normally defined as DNA repair initiated by lesion-specific DNA glycosylases and completed by either of the two sub-pathways: short-patch BER where only one nucleotide is replaced and long-patch BER where 2-13 nucleotides are replaced. Each sub-pathway of BER relies on the formation of protein complexes that assemble at the site of the DNA lesion and facilitate repair in a coordinated fashion. This process of complex formation appears to provide an increase in specificity and efficiency to the BER pathway, thereby facilitating the maintenance of genome integrity by preventing the accumulation of highly toxic repair intermediates.

Genes:
  xth (IC580_00725): exodeoxyribonuclease III [K01142; EC 3.1.11.2]
  xth (IC580_08440): exodeoxyribonuclease III [K01142; EC 3.1.11.2]
  xth (IC580_22570): exodeoxyribonuclease III [K01142; EC 3.1.11.2]
  ligA (IC580_06015): DNA ligase (NAD+) [K01972; EC 6.5.1.2]
  polA (IC580_10325): DNA polymerase I [K02335; EC 2.7.7.7]
  mutY (IC580_01650): A/G-specific adenine glycosylase [K03575; EC 3.2.2.31]
  recJ (IC580_05000): single-stranded-DNA-specific exonuclease [K07462; EC 3.1.-.-]
  mutM (IC580_01645): formamidopyrimidine-DNA glycosylase [K10563; EC 3.2.2.23, 4.2.99.18]
  nth (IC580_04900): endonuclease III [K10773; EC 3.2.2.-, 4.2.99.18]
